Organism: Saccharomyces cerevisiae S288C
Source: YMDB

Reactions of these enzymes among the pathway's metabolites:
1. PA(10:0/16:1(11Z)) + Hydrogen Ion + Cytidine triphosphate => Pyrophosphate + CDP-DG(10:0/16:1(11Z)); enzyme: Phosphatidate cytidylyltransferase (CDS1), Phosphatidate cytidylyltransferase, mitochondrial (TAM41)
2. CDP-DG(10:0/16:1(11Z)) + Glycerol 3-phosphate => PGP(16:0/16:0) + Hydrogen Ion + Cytidine monophosphate; enzyme: CDP-diacylglycerol--glycerol-3-phosphate 3-phosphatidyltransferase (PGS1)
3. PGP(16:0/16:0) + water => phosphate + PG(16:0/16:0); enzyme: Phosphatidylglycerophosphatase GEP4, mitochondrial (GEP4)
4. PG(16:0/16:0) + CDP-DG(16:1(9Z)/18:0) => Cytidine monophosphate + Hydrogen Ion + CL(10:0/16:1(11Z)/16:1(9Z)/18:0); enzyme: Cardiolipin synthase (CRD1)
5. CL(10:0/16:1(11Z)/16:1(9Z)/18:0) => 1-MLCL(0:0/16:0/16:0/16:0); enzyme: Cld1p (N1P9W4)
6. 2-MLCL(16:0/16:0/16:0/0:0) => CL(10:0/16:1(11Z)/16:1(9Z)/18:0); enzyme: Taz1p (N1NWI7)

Proteins:
Probable 1-acyl-sn-glycerol-3-phosphate acyltransferase (SLC1, YDL052C, P33333); Glycerol-3-phosphate O-acyltransferase 1 (GPT1, YBL011W, P32784); Glycerol-3-phosphate O-acyltransferase 2 (GPT2, YKR067W, P36148); Lysophospholipid acyltransferase (ALE1, YOR175C, Q08548); CDP-diacylglycerol--glycerol-3-phosphate 3-phosphatidyltransferase (PGS1, YCL004W, P25578); Phosphatidate cytidylyltransferase (CDS1, YBR029C, P38221); Cardiolipin synthase (CRD1, YDL142C, Q07560); Lipase 5 (TGL5, YOR081C, Q12043); Lipase 4 (TGL4, YKR089C, P36165); Phosphatidylglycerophosphatase GEP4, mitochondrial (GEP4, YHR100C, P38812); Taz1p (N1NWI7); Cld1p (N1P9W4); Mitochondrial distribution and morphology protein 35 (MDM35, YKL053C-A, O60200); Mitochondrial distribution and morphology protein 10 (MDM10, YAL010C, P18409); Maintenance of mitochondrial morphology protein 1 (MMM1, YLL006W, P41800); Mitochondrial distribution and morphology protein 34 (MDM34, YGL219C, P53083); Phosphatidate cytidylyltransferase, mitochondrial (TAM41, YGR046W, P53230); Protein UPS1, mitochondrial (UPS1, YLR193C, Q05776); Lysophosphatidic acid:oleoyl-CoA acyltransferase 1 (LOA1, YPR139C, Q06508); Mitochondrial distribution and morphology protein 12 (MDM12, YOL009C, Q92328)

Metabolites:
Coenzyme A; Glycerol 3-phosphate; Pyrophosphate; LPA(16:0/0:0); Cytidine triphosphate; Palmityl-CoA; Dihydroxyacetone phosphate; Cytidine monophosphate; NADPH; NADP; hexadec-2-enoyl-CoA; palmitoyl-CoA; hydron; water; phosphate; PA(16:0/16:1(9Z)); CL(10:0/16:1(11Z)/16:1(9Z)/18:0); 1-MLCL(0:0/16:0/16:0/16:0); 2-MLCL(16:0/16:0/16:0/0:0); CDP-DG(10:0/16:1(11Z)); CDP-DG(16:1(9Z)/18:0); PA(10:0/16:1(11Z)); PGP(16:0/16:0); PG(16:0/16:0); Glycerone phosphate

Pathway: Cardiolipin Biosynthesis CL(10:0/16:1(11Z)/16:1(9Z)/18:0) (PW005346)